One subsystem of C3R17 (sirno/niche_expansion_data), a genome-scale metabolic model of an organism or community that the file does not name: 33 reactions and 13 genes.
The model file names no subsystems; reactions are grouped by the subsystem or pathway that their identifiers have in BiGG, VMH, KEGG or MetaCyc, so a group may be only a fragment of its pathway.

reaction | equation | compartment | EC | gene rule | PMID
1,4-alpha-D-glucan transport via diffusion (extracellular to periplasm) irreversible | 1,4-alpha-D-glucan [extracellular space] → 1,4-alpha-D-glucan [periplasm] | several | 2.4.1.161 | - | -
3-methylbutanoic acid transport via diffusion (extracellular to periplasm) | 3-Methylbutanoic acid [extracellular space] ⇌ 3-Methylbutanoic acid [periplasm] | several | - | SEED_fig_6666666_289152_peg_20 or SEED_fig_6666666_289152_peg_2716 | -
3OXOADPt LPAREN ex RPAREN | 3-Oxoadipate [extracellular space] ⇌ 3-Oxoadipate [periplasm] | several | - | - | -
4-hydroxybenzaldehyde transport via diffusion (extracellular to periplasm) | 4-Hydroxybenzaldehyde [extracellular space] ⇌ 4-Hydroxybenzaldehyde [periplasm] | several | - | SEED_fig_6666666_289152_peg_20 or SEED_fig_6666666_289152_peg_2716 | -
4-Hydroxybenzoate transport (extracellular) | 4-Hydroxybenzoate [extracellular space] ⇌ 4-Hydroxybenzoate [periplasm] | several | - | SEED_fig_6666666_289152_peg_20 or SEED_fig_6666666_289152_peg_2716 | -
Arsenate transporter (extracellular to periplasm) | Arsenate [extracellular space] ⇌ Arsenate [periplasm] | several | - | SEED_fig_6666666_289152_peg_20 or SEED_fig_6666666_289152_peg_2716 | -
Butanol transport via diffusion (extracellular to periplasm) | Butanol [extracellular space] ⇌ Butanol [periplasm] | several | - | SEED_fig_6666666_289152_peg_20 or SEED_fig_6666666_289152_peg_2716 | -
Benzaldehyde transport via diffusion (Extra-organism to periplasm) | Benzaldehyde [periplasm] ⇌ Benzaldehyde [extracellular space] | several | - | SEED_fig_6666666_289152_peg_20 or SEED_fig_6666666_289152_peg_2716 | -
Catechol transport via diffusion  extracellular to periplasm | Catechol [extracellular space] ⇌ Catechol [periplasm] | several | - | - | -
CHOLS LPAREN ex RPAREN | Choline sulfate [extracellular space] ⇌ Choline sulfate [periplasm] | several | - | SEED_fig_6666666_289152_peg_2492 | -
Chloramphenicol transport via TolC system | Chloramphenicol [periplasm] + H+ [periplasm] → H+ [cytosol] + Chloramphenicol [extracellular space] | several | - | SEED_fig_6666666_289152_peg_1413 or SEED_fig_6666666_289152_peg_1414 or (SEED_fig_6666666_289152_peg_1413 and SEED_fig_6666666_289152_peg_1414) | -
Cromate transport via diffusion (extracellular to periplasm) | Chromate [extracellular space] ⇌ Chromate [periplasm] | several | - | SEED_fig_6666666_289152_peg_20 or SEED_fig_6666666_289152_peg_2716 | -
Doxorubicin transport via TolC system | Doxorubicin [periplasm] + H+ [periplasm] → H+ [cytosol] + Doxorubicin [extracellular space] | several | - | SEED_fig_6666666_289152_peg_1413 or SEED_fig_6666666_289152_peg_1414 or (SEED_fig_6666666_289152_peg_1413 and SEED_fig_6666666_289152_peg_1414) | -
Ferric-dicitrate transport via ton system (extracellular) | Fe(III)dicitrate [extracellular space] + H+ [periplasm] → H+ [cytosol] + Fe(III)dicitrate [periplasm] | several | - | SEED_fig_6666666_289152_peg_1020 | -
Ferrichrome transport via ton system (extracellular) | Ferrichrome [extracellular space] + H+ [periplasm] → H+ [cytosol] + Ferrichrome [periplasm] | several | - | SEED_fig_6666666_289152_peg_1861 or SEED_fig_6666666_289152_peg_483 | -
Fe-enterobactin transport via ton system (extracellular) | Fe-enterobactin [extracellular space] + H+ [periplasm] → H+ [cytosol] + Fe-enterobactin [periplasm] | several | - | SEED_fig_6666666_289152_peg_2805 or SEED_fig_6666666_289152_peg_3125 | -
Fusidic acid transport via TolC system | Fusidic acid [periplasm] + H+ [periplasm] → H+ [cytosol] + Fusidic acid [extracellular space] | several | - | SEED_fig_6666666_289152_peg_1413 or SEED_fig_6666666_289152_peg_1414 or (SEED_fig_6666666_289152_peg_1413 and SEED_fig_6666666_289152_peg_1414) | -
Guanine transport via diffusion (extracellular to periplasm) | Guanine [extracellular space] ⇌ Guanine [periplasm] | several | - | SEED_fig_6666666_289152_peg_20 or SEED_fig_6666666_289152_peg_2716 | -
Bicarbonate transport via diffusion (extracellular to periplasm) | Bicarbonate [extracellular space] ⇌ Bicarbonate [periplasm] | several | - | - | -
4-hydroxyphenylacetate transport via diffusion (extracellular to periplasm) | 4-Hydroxyphenylacetate [extracellular space] ⇌ 4-Hydroxyphenylacetate [periplasm] | several | - | SEED_fig_6666666_289152_peg_2878 | -
Isobutyrate transport via diffusion (extracellular to periplasm) | Isobutyrate [extracellular space] ⇌ Isobutyrate [periplasm] | several | - | SEED_fig_6666666_289152_peg_20 or SEED_fig_6666666_289152_peg_2716 | -
Minocycline transport via TolC system | H+ [periplasm] + Minocycline [periplasm] → H+ [cytosol] + Minocycline [extracellular space] | several | - | SEED_fig_6666666_289152_peg_1413 or SEED_fig_6666666_289152_peg_1414 or (SEED_fig_6666666_289152_peg_1413 and SEED_fig_6666666_289152_peg_1414) | -
Nitrogen exchange, diffusion (extra-organism to periplasm) | Nitrogen [extracellular space] ⇌ Nitrogen [periplasm] | several | - | SEED_fig_6666666_289152_peg_20 or SEED_fig_6666666_289152_peg_2716 | -
Oxalate:Formate antiporter (extracellular to periplasm) | Oxalate [extracellular space] ⇌ Oxalate [periplasm] | several | - | SEED_fig_6666666_289152_peg_20 or SEED_fig_6666666_289152_peg_2716 | -
Protoheme transport irreversible out via diffusion (periplasm to extracellular) | Protoheme [periplasm] → Protoheme [extracellular space] | several | - | - | -
P Xylt1 | P-methyltoluene [extracellular space] ⇌ P-methyltoluene [periplasm] | several | - | - | -
Salmochelin S4 Fe III transport via ton system extracellular | H+ [periplasm] + Salmochelin-S4-Fe-III [extracellular space] → H+ [cytosol] + Salmochelin-S4-Fe-III [periplasm] | several | - | SEED_fig_6666666_289152_peg_1013 or SEED_fig_6666666_289152_peg_2805 or SEED_fig_6666666_289152_peg_3815 | -
Toluene  outer membrane porin transport | Toluene [extracellular space] ⇌ Toluene [periplasm] | several | - | SEED_fig_6666666_289152_peg_20 or SEED_fig_6666666_289152_peg_2716 | -
Tetracycline transport via TolC system | H+ [periplasm] + Tetracycline [periplasm] → H+ [cytosol] + Tetracycline [extracellular space] | several | - | SEED_fig_6666666_289152_peg_1413 or SEED_fig_6666666_289152_peg_1414 or (SEED_fig_6666666_289152_peg_1413 and SEED_fig_6666666_289152_peg_1414) | -
Novobiocin transport via diffusion (extracellular to periplasm) | Novobiocin [extracellular space] ⇌ Novobiocin [periplasm] | several | - | none (spontaneous) | -
Novobiocin transport via TolC system | H+ [periplasm] + Novobiocin [periplasm] → H+ [cytosol] + Novobiocin [extracellular space] | several | - | SEED_fig_6666666_289152_peg_1413 or SEED_fig_6666666_289152_peg_1414 or (SEED_fig_6666666_289152_peg_1413 and SEED_fig_6666666_289152_peg_1414) | -
Rifampin transport via diffusion (extracellular to periplasm) | Rifampin [extracellular space] ⇌ Rifampin [periplasm] | several | - | none (spontaneous) | -
Rifampin transport via TolC system | H+ [periplasm] + Rifampin [periplasm] → H+ [cytosol] + Rifampin [extracellular space] | several | - | SEED_fig_6666666_289152_peg_1413 or SEED_fig_6666666_289152_peg_1414 or (SEED_fig_6666666_289152_peg_1413 and SEED_fig_6666666_289152_peg_1414) | -

Subsystem: Transport, Outer Membrane